One subsystem of AGORA2 Streptococcus parasanguinis ATCC 903, a genome-scale metabolic model of Streptococcus parasanguinis ATCC 903, version 2.01: 4 reactions and 2 genes.

1. L-Glutamate 5-Semialdehyde Dehydratase (Spontaneous)
   L-Glutamate 5-semialdehyde => 1-Pyrroline-5-carboxylate + Water + proton  (cytosol)

2. ornithine carbamoyltransferase, EC 2.1.3.3
   Carbamoyl phosphate + Ornithine <=> L-citrulline + proton + hydrogenphosphate  (cytosol)
   Genes: 888048.3.27_21.peg

3. Ornithine Decarboxylase, EC 4.1.1.17
   proton + Ornithine => Carbon dioxide + Putrescine  (cytosol)
   Genes: g.3590.peg.1528

4. Spermidine Synthase, EC 2.5.1.16
   S-Adenosylmethioninamine + Putrescine => 5-Methylthioadenosine + proton + Spermidine  (cytosol)

Genes: 888048.3.27_21.peg, g.3590.peg.1528

Subsystem: Urea cycle